Cardiolipin Biosynthesis CL(12:0/i-13:0/a-15:0/i-22:0) (SMP0267711)

Organism: Mus musculus
Category: Metabolite Pathway / Metabolic

Summary
Cardiolipin (CL) is an important component of the inner mitochondrial membrane where it constitutes about 20% of the total lipid composition. It is essential for the optimal function of numerous enzymes that are involved in mitochondrial energy metabolism (Wikipedia). Cardiolipin biosynthesis occurs mainly in the mitochondria, but there also exists an alternative synthesis route for CDP-diacylglycerol that takes place in the endoplasmic reticulum. This second route may supplement this pathway. All membrane-localized enzymes are coloured dark green in the image. First, dihydroxyacetone phosphate (or glycerone phosphate) from glycolysis is used by the cytosolic enzyme glycerol-3-phosphate dehydrogenase [NAD(+)] to synthesize sn-glycerol 3-phosphate. Second, the mitochondrial outer membrane enzyme glycerol-3-phosphate acyltransferase esterifies an acyl-group to the sn-1 position of sn-glycerol 3-phosphate to form 1-acyl-sn-glycerol 3-phosphate (lysophosphatidic acid or LPA). Third, the enzyme 1-acyl-sn-glycerol-3-phosphate acyltransferase converts LPA into phosphatidic acid (PA or 1,2-diacyl-sn-glycerol 3-phosphate) by esterifying an acyl-group to the sn-2 position of the glycerol backbone. PA is then transferred to the inner mitochondrial membrane to continue cardiolipin synthesis. Fourth, magnesium-dependent phosphatidate cytidylyltransferase catalyzes the conversion of PA into CDP-diacylglycerol. Fifth, CDP-diacylglycerol--glycerol-3-phosphate 3-phosphatidyltransferase synthesizes phosphatidylglycerophosphate (PGP). Sixth, phosphatidylglycerophosphatase and protein-tyrosine phosphatase dephosphorylates PGP to form phosphatidylglycerol (PG). Last, cardiolipin synthase catalyzes the synthesis of cardiolipin by transferring a phosphatidyl group from a second CDP-diacylglycerol to PG. It requires a divalent metal cation cofactor.

Proteins
Glycerol-3-phosphate dehydrogenase [NAD(+)], cytoplasmic (Gpd1, P13707); Glycerol-3-phosphate dehydrogenase [NAD(+)], cytoplasmic (Gpd1, Q5DTS5); 1-Acyl-sn-glycerol-3-phosphate acyltransferase epsilon (Agpat5, Q9D1E8); 1-acyl-sn-glycerol-3-phosphate acyltransferase epsilon (Agpat5, Q8CGN6); Phosphatidate cytidylyltransferase 2 (Cds2, Q99L43); Phosphatidate cytidylyltransferase 2 (Cds2, Q6NSU1); CDP-diacylglycerol--glycerol-3-phosphate 3-phosphatidyltransferase, mitochondrial (Pgs1, Q8BHF7); CDP-diacylglycerol--glycerol-3-phosphate 3-phosphatidyltransferase, mitochondrial (Pgs1, Q8R4R7); Phosphatidylglycerophosphatase and protein-tyrosine phosphatase 1 (Ptpmt1, Q66GT5); Phosphatidylglycerophosphatase and protein-tyrosine phosphatase 1 (Ptpmt1, Q9D622); Glycerol-3-phosphate acyltransferase; Cardiolipin synthase

Genes in the diagram
Gpam, Crls1

Metabolites
CDP-DG(a-15:0/i-22:0); Coenzyme A; Cytidine monophosphate; Cytidine triphosphate; Dihydroxyacetone phosphate; Glycerol 3-phosphate; Hydrogen Ion; Isotridecanoyl-CoA; Lauroyl-CoA; LysoPA(12:0/0:0); NAD; NADH; PG(16:0/16:0); Phosphate; Pyrophosphate; Water

Reactions among these elements
1. Dihydroxyacetone phosphate + NADH => Glycerol 3-phosphate + NAD; catalyst: Glycerol-3-phosphate dehydrogenase [NAD(+)], cytoplasmic (Gpd1)
2. Lauroyl-CoA + Glycerol 3-phosphate => Coenzyme A + LysoPA(12:0/0:0); catalyst: Glycerol-3-phosphate acyltransferase (Gpam), glycerol-3-phosphate acyltransferase

References
PMID 3027100, PMID 3755721, PMID 3015943, PMID 1721057, PMID 16682971, PMID 16141072